(aminomethyl)phosphonate degradation in Carica papaya
Subsystem of Carica_papaya_SEED_model (dengxiao01/model_contorl), a genome-scale metabolic model of Carica papaya. It holds 5 reactions and 8 genes.
The model file names no subsystems; reactions are grouped by the subsystem or pathway that their identifiers have in BiGG, VMH, KEGG or MetaCyc, so a group may be only a fragment of its pathway.

reaction | equation | compartment | EC | gene rule | PMID
rxn00001_c0: diphosphate phosphohydrolase | H2O + PPi ⇌ 2 Phosphate + H+ | cytosol_0 | 3.6.1.1 | (evm.model.supercontig_20.58 or evm.model.supercontig_188.19 or evm.model.supercontig_57.76 or evm.model.supercontig_6.142) or (evm.model.supercontig_176.21 or evm.model.supercontig_277.11 or evm.model.supercontig_48.153 or evm.model.supercontig_10.152) | -
rxn00001_d0: diphosphate phosphohydrolase d0 | H2O + PPi ⇌ 2 Phosphate + H+ | stroma_0 | 3.6.1.1 | evm.model.supercontig_20.58 or evm.model.supercontig_188.19 or evm.model.supercontig_57.76 or evm.model.supercontig_6.142 | -
rxn00001_g0: diphosphate phosphohydrolase g0 | H2O + PPi ⇌ 2 Phosphate + H+ | Golgi_0 | 3.6.1.1 | evm.model.supercontig_176.21 or evm.model.supercontig_277.11 or evm.model.supercontig_48.153 or evm.model.supercontig_10.152 | -
rxn00001_v0: diphosphate phosphohydrolase v0 | H2O + PPi ⇌ 2 Phosphate + H+ | vacuole_0 | 3.6.1.1 | evm.model.supercontig_176.21 or evm.model.supercontig_277.11 or evm.model.supercontig_48.153 or evm.model.supercontig_10.152 | -
rxn00001_w0: diphosphate phosphohydrolase w0 | H2O + PPi ⇌ 2 Phosphate + H+ | cell_Wall_0 | 3.6.1.1 | evm.model.supercontig_176.21 or evm.model.supercontig_277.11 or evm.model.supercontig_48.153 or evm.model.supercontig_10.152 | -